1715004.0 (lanl/friendlyNets): Transport
Organism: Clostridiales bacterium KLE1615
104 reactions and 170 genes.
The model file names no subsystems; reactions are grouped by the subsystem or pathway that their identifiers have in BiGG, VMH, KEGG or MetaCyc, so a group may be only a fragment of its pathway.

reaction | equation | compartment | EC | gene rule | PMID
rxn05162_c0: D-galactose transport via ABC system | Galactose [extracellular space] + H2O [cytosol] + ATP [cytosol] → Galactose [cytosol] + ADP [cytosol] + Phosphate [cytosol] + H+ [cytosol] | several | - | WP_066562096.1 or WP_066562217.1 or WP_066562089.1 or WP_066562091.1 | -
rxn05614_c0: L-methionine R-oxide transport via ABC system | L-methionine R-oxide [extracellular space] + H2O [cytosol] + ATP [cytosol] → L-methionine R-oxide [cytosol] + ADP [cytosol] + Phosphate [cytosol] + H+ [cytosol] | several | - | WP_066560962.1 and (WP_066560966.1 or WP_066563740.1) | -
rxn10344_c0: Lead (Pb+2) ABC transporter | Pb [cytosol] + H2O [cytosol] + ATP [cytosol] → Pb [extracellular space] + ADP [cytosol] + Phosphate [cytosol] + H+ [cytosol] | several | - | WP_066564121.1 or WP_066559935.1 or WP_066560896.1 | -
rxn05542_c0: oligopeptide-transporting ATPase | L-alanylglycine [extracellular space] + H2O [cytosol] + ATP [cytosol] → L-alanylglycine [cytosol] + ADP [cytosol] + Phosphate [cytosol] + H+ [cytosol] | several | 3.6.3.23, 3.A.1.5.- | WP_066562734.1 or WP_066559411.1 | -
rxn05545_c0: Dipeptide transport via ABC system (ala-thr) | ala-L-Thr-L [extracellular space] + H2O [cytosol] + ATP [cytosol] → ala-L-Thr-L [cytosol] + ADP [cytosol] + Phosphate [cytosol] + H+ [cytosol] | several | 3.A.1.5.- | WP_066562734.1 or WP_066559411.1 | -
rxn05541_c0: Dipeptide transport via ABC system (ala-glu) | ala-L-glu-L [extracellular space] + H2O [cytosol] + ATP [cytosol] → ala-L-glu-L [cytosol] + ADP [cytosol] + Phosphate [cytosol] + H+ [cytosol] | several | 3.A.1.5.- | WP_066562734.1 or WP_066559411.1 | -
rxn05647_c0: salicin transport via PEP:Pyr PTS | Salicin [extracellular space] + Phosphoenolpyruvate [cytosol] ⇌ Salicin-6P [cytosol] + Pyruvate [cytosol] | several | - | WP_066560561.1 and WP_066557433.1 | -
rxn05569_c0: D-glucosamine transport via PEP:Pyr PTS | GLUM [extracellular space] + Phosphoenolpyruvate [cytosol] ⇌ D-Glucosamine phosphate [cytosol] + Pyruvate [cytosol] | several | - | WP_066560561.1 | -
rxn05560_c0: D-fructose transport via PEP:Pyr PTS | D-Fructose [extracellular space] + Phosphoenolpyruvate [cytosol] ⇌ D-fructose-1-phosphate [cytosol] + Pyruvate [cytosol] | several | - | WP_066560430.1 or WP_066560430.1 or WP_066560561.1 or WP_066560430.1 | -
rxn05617_c0: mannitol transport via PEP:Pyr PTS | D-Mannitol [extracellular space] + Phosphoenolpyruvate [cytosol] ⇌ D-mannitol-1-phosphate [cytosol] + Pyruvate [cytosol] | several | - | WP_066560561.1 | -
rxn05607_c0: maltose transport via PEP:Pyr PTS | Maltose [extracellular space] + Phosphoenolpyruvate [cytosol] ⇌ maltose-6-phosphate [cytosol] + Pyruvate [cytosol] | several | - | WP_066560561.1 | -
rxn05655_c0: sucrose transport via PEP:Pyr PTS | Sucrose [extracellular space] + Phosphoenolpyruvate [cytosol] ⇌ 6-Phosphosucrose [cytosol] + Pyruvate [cytosol] | several | - | WP_066560561.1 | -
rxn05567_c0: Galactitol transport via PEP:Pyr PTS | Dulcose [extracellular space] + Phosphoenolpyruvate [cytosol] ⇌ Galactitol 1-phosphate [cytosol] + Pyruvate [cytosol] | several | - | WP_066560561.1 | -
rxn05485_c0: N-Acetyl-D-glucosamine transport via PEP:Pyr PTS | N-Acetyl-D-glucosamine [extracellular space] + Phosphoenolpyruvate [cytosol] ⇌ Pyruvate [cytosol] + N-Acetyl-D-glucosamine 6-phosphate [cytosol] | several | - | WP_066560561.1 | -
rxn05501_c0: arbutin transport via PEP:Pyr PTS | Ursin [extracellular space] + Phosphoenolpyruvate [cytosol] ⇌ Arbutin-6P [cytosol] + Pyruvate [cytosol] | several | - | WP_066560561.1 and WP_066557433.1 | -
rxn09242_c0: D-sorbitol transport via PEP:Pyr PTS (periplasm) | Sorbitol [extracellular space] + Phosphoenolpyruvate [cytosol] ⇌ Sorbitol 6-phosphate [cytosol] + Pyruvate [cytosol] | several | - | WP_066560561.1 | -
rxn05610_c0: D-mannose transport via PEP:Pyr PTS | D-Mannose [extracellular space] + Phosphoenolpyruvate [cytosol] ⇌ D-mannose-6-phosphate [cytosol] + Pyruvate [cytosol] | several | - | WP_066560561.1 | -
rxn05226_c0: D-glucose transport via PEP:Pyr PTS | D-Glucose [extracellular space] + Phosphoenolpyruvate [cytosol] ⇌ Pyruvate [cytosol] + D-glucose-6-phosphate [cytosol] | several | - | WP_066560561.1 or WP_066560432.1 or WP_066562415.1 | -
rxn02005_c0: trehalose transport via PEP:Pyr PTS | TRHL [extracellular space] + Phosphoenolpyruvate [cytosol] ⇌ Trehalose 6-phosphate [cytosol] + Pyruvate [cytosol] | several | - | WP_066560561.1 | -
rxn05516_c0: Cadmium-translocating P-type ATPase | Cd2+ [cytosol] + H2O [cytosol] + ATP [cytosol] → Cd2+ [extracellular space] + ADP [cytosol] + Phosphate [cytosol] + H+ [cytosol] | several | 3.6.3.3, 3.6.3.46, 3.A.3.-.- | WP_066564121.1 or WP_066559935.1 or WP_066560896.1 | -
rxn05598_c0: ATP phosphohydrolase (disaccharide-importing) | LACT [extracellular space] + H2O [cytosol] + ATP [cytosol] → ADP [cytosol] + Phosphate [cytosol] + H+ [cytosol] + LACT [cytosol] | several | 3.6.3.18 | WP_066557247.1 | -
rxn08192_c0: Cob(1)alamin transport via ABC system (periplasm) | Cbl [extracellular space] + H2O [cytosol] + ATP [cytosol] → Cbl [cytosol] + ADP [cytosol] + Phosphate [cytosol] + H+ [cytosol] | several | 3.6.3.33 | WP_066560521.1 or WP_066562009.1 or WP_066560517.1 or WP_066560953.1 or WP_066562015.1 or WP_066560519.1 or WP_066560956.1 | -
rxn05158_c0: ATP phosphohydrolase (glycerol-3-phosphate-importing) | Glycerol-3-phosphate [extracellular space] + H2O [cytosol] + ATP [cytosol] → ADP [cytosol] + Phosphate [cytosol] + H+ [cytosol] + Glycerol-3-phosphate [cytosol] | several | 3.6.3.20, 7.6.2.j | WP_066556839.1 or WP_066556843.1 or WP_066556838.1 or WP_082868563.1 | -
rxn05514_c0: calcium transport in/out via proton antiporter | Ca2+ [cytosol] + H+ [extracellular space] ⇌ Ca2+ [extracellular space] + H+ [cytosol] | several | 2.A.19.-.- | WP_066561268.1 or WP_066557516.1 | -
rxn05243_c0: Branched chain amino acid:H+ symporter (Leucine) | L-Leucine [extracellular space] + H+ [extracellular space] ⇌ L-Leucine [cytosol] + H+ [cytosol] | several | - | WP_066562021.1 or WP_082868658.1 | -
rxn05526_c0: chromate transport out via proton antiport | chromate [cytosol] + H+ [extracellular space] ⇌ chromate [extracellular space] + H+ [cytosol] | several | 2.A.51.-.- | WP_066563605.1 | -
rxn05539_c0: oligopeptide-transporting ATPase | Cys-Gly [extracellular space] + H2O [cytosol] + ATP [cytosol] → Cys-Gly [cytosol] + ADP [cytosol] + Phosphate [cytosol] + H+ [cytosol] | several | 3.6.3.23, 3.A.1.5.- | WP_066561076.1 or WP_066562734.1 or WP_066559411.1 or WP_066559993.1 or WP_066564633.1 or WP_066564504.1 or WP_066559991.1 | -
rxn05466_c0: Ammonia transport via diffusion | NH3 [extracellular space] ⇌ NH3 [cytosol] | several | - | WP_066561040.1 | -
rxn08153_c0: arginine/ornithine antiporter (periplasm) | L-Arginine [extracellular space] + Ornithine [cytosol] ⇌ Ornithine [extracellular space] + L-Arginine [cytosol] | several | - | WP_066558248.1 | -
rxn05174_c0: nickel transport via ABC system | Ni2+ [extracellular space] + H2O [cytosol] + ATP [cytosol] → Ni2+ [cytosol] + ADP [cytosol] + Phosphate [cytosol] + H+ [cytosol] | several | 3.6.3.24, 7.2.2.i | WP_066564501.1 or WP_082868476.1 or WP_066561078.1 or WP_066557789.1 | -
rxn05595_c0: potassium irreversible transport via proton symporter | K+ [extracellular space] + H+ [extracellular space] ⇌ K+ [cytosol] + H+ [cytosol] | several | 2.A.37.-.- | WP_066561461.1 | -
rxn05535_c0: oligopeptide-transporting ATPase | Gly-Met [extracellular space] + H2O [cytosol] + ATP [cytosol] → Gly-Met [cytosol] + ADP [cytosol] + Phosphate [cytosol] + H+ [cytosol] | several | 3.6.3.23, 3.A.1.5.- | WP_066562734.1 or WP_066559411.1 | -
rxn05145_c0: phosphate-transporting ATPase | Phosphate [extracellular space] + H2O [cytosol] + ATP [cytosol] → ADP [cytosol] + 2 Phosphate [cytosol] + H+ [cytosol] | several | 3.6.3.27, 3.A.1.7.-, 7.3.2.1 | WP_082868591.1 or WP_082868545.1 or WP_066562887.1 or WP_066564709.1 or WP_082868611.1 or WP_156501013.1 or WP_066562719.1 or WP_066560880.1 or WP_004611556.1 or WP_066557398.1 or WP_066563438.1 or WP_066556886.1 or WP_066560772.1 or WP_066560655.1 or WP_066560657.1 or WP_082868525.1 | -
rxn05219_c0: nonpolar-amino-acid-transporting ATPase | L-Methionine [extracellular space] + H2O [cytosol] + ATP [cytosol] → L-Methionine [cytosol] + ADP [cytosol] + Phosphate [cytosol] + H+ [cytosol] | several | 3.6.3.22 | WP_066558729.1 or WP_066560959.1 or (WP_066560962.1 and (WP_066560966.1 or WP_066563740.1)) | -
rxn05150_c0: zinc transport via ABC system | Zn2+ [extracellular space] + H2O [cytosol] + ATP [cytosol] → Zn2+ [cytosol] + ADP [cytosol] + Phosphate [cytosol] + H+ [cytosol] | several | 3.A.1.15.-, 7.2.2.s | (WP_066562334.1 and WP_066562333.1) or WP_066562332.1 | -
rxn05533_c0: oligopeptide-transporting ATPase | ala-L-asp-L [extracellular space] + H2O [cytosol] + ATP [cytosol] → ala-L-asp-L [cytosol] + ADP [cytosol] + Phosphate [cytosol] + H+ [cytosol] | several | 3.6.3.23, 3.A.1.5.- | WP_066562734.1 or WP_066559411.1 | -
rxn05244_c0: Branched chain amino acid:H+ symporter (Isoleucine) | L-Isoleucine [extracellular space] + H+ [extracellular space] ⇌ H+ [cytosol] + L-Isoleucine [cytosol] | several | - | WP_066562021.1 or WP_082868658.1 | -
rxn12850_c0: Gly-Phe ABC transporters | Gly-Phe [extracellular space] + H2O [cytosol] + ATP [cytosol] → ADP [cytosol] + Phosphate [cytosol] + H+ [cytosol] + Gly-Phe [cytosol] | several | 3.A.1.5.- | WP_066562734.1 or WP_066559411.1 | -
rxn05175_c0: spermidine transport via ABC system | Spermidine [extracellular space] + H2O [cytosol] + ATP [cytosol] → Spermidine [cytosol] + ADP [cytosol] + Phosphate [cytosol] + H+ [cytosol] | several | 3.6.3.31 | WP_066562762.1 or WP_066562755.1 or WP_156500966.1 or WP_156500964.1 | -
rxn05671_c0: D-xylose transport in via proton symport | Xylose [extracellular space] + H+ [extracellular space] ⇌ Xylose [cytosol] + H+ [cytosol] | several | - | WP_066562651.1 | -
rxn05183_c0: D-methionine transport via ABC system | D-Methionine [extracellular space] + H2O [cytosol] + ATP [cytosol] → D-Methionine [cytosol] + ADP [cytosol] + Phosphate [cytosol] + H+ [cytosol] | several | 7.4.2.j | WP_066560962.1 and (WP_066560966.1 or WP_066563740.1) | -
rxn12848_c0: Gly-Cys ABC transporters | Gly-Cys [extracellular space] + H2O [cytosol] + ATP [cytosol] → ADP [cytosol] + Phosphate [cytosol] + H+ [cytosol] + Gly-Cys [cytosol] | several | 3.A.1.5.- | WP_066562734.1 or WP_066559411.1 or WP_066561061.1 or WP_082868609.1 or WP_066559396.1 or WP_066558369.1 or WP_066557324.1 or WP_066560582.1 or WP_066561063.1 or WP_066560577.1 or WP_066557320.1 or WP_066558364.1 or WP_156500791.1 or WP_066559985.1 or WP_066561080.1 | -
rxn05163_c0: putrescine transport via ABC system | Putrescine [extracellular space] + H2O [cytosol] + ATP [cytosol] → Putrescine [cytosol] + ADP [cytosol] + Phosphate [cytosol] + H+ [cytosol] | several | 3.6.3.31 | WP_066562762.1 or WP_066562755.1 or WP_156500966.1 or WP_156500964.1 | -
rxn05202_c0: Xanthine ion-coupled transport | XAN [extracellular space] + H+ [extracellular space] ⇌ XAN [cytosol] + H+ [cytosol] | several | 2.A.40.-.- | WP_066561424.1 | -
rxn05547_c0: oligopeptide-transporting ATPase | Gly-Gln [extracellular space] + H2O [cytosol] + ATP [cytosol] → ADP [cytosol] + Phosphate [cytosol] + H+ [cytosol] + Gly-Gln [cytosol] | several | 3.6.3.23, 3.A.1.5.- | WP_066562734.1 or WP_066559411.1 | -
rxn05645_c0: riboflavin transport in via proton symport | Riboflavin [extracellular space] + H+ [extracellular space] ⇌ H+ [cytosol] + Riboflavin [cytosol] | several | - | WP_066556594.1 or WP_156500865.1 | -
rxn05173_c0: L-arabinose transport via ABC system | L-Arabinose [extracellular space] + H2O [cytosol] + ATP [cytosol] → ADP [cytosol] + Phosphate [cytosol] + H+ [cytosol] + L-Arabinose [cytosol] | several | - | WP_066556844.1 | -
rxn05608_c0: ATP phosphohydrolase (disaccharide-importing) | Amylotriose [extracellular space] + H2O [cytosol] + ATP [cytosol] → Amylotriose [cytosol] + ADP [cytosol] + Phosphate [cytosol] + H+ [cytosol] | several | 3.6.3.18 | WP_066559778.1 | -
rxn05515_c0: ATP phosphohydrolase (vitamin B12-importing) | Vitamin B12r [extracellular space] + H2O [cytosol] + ATP [cytosol] → Vitamin B12r [cytosol] + ADP [cytosol] + Phosphate [cytosol] + H+ [cytosol] | several | 3.6.3.33 | WP_066562009.1 | -
rxn08475_c0: iron (II) transport via diffusion (extracellular to periplasm) | Fe2+ [cytosol] ⇌ Fe2+ [extracellular space] | several | - | WP_066560890.1 or WP_066563830.1 | -
rxn05170_c0: Maltose-ABC transport | H2O [cytosol] + ATP [cytosol] + Maltose [extracellular space] → ADP [cytosol] + Phosphate [cytosol] + H+ [cytosol] + Maltose [cytosol] | several | 3.6.3.18, 3.6.3.19, 3.A.1.1.- | WP_066559778.1 or WP_066562836.1 or WP_082868438.1 or WP_066559879.1 or WP_066564550.1 or WP_066562960.1 or WP_066559967.1 or WP_066559736.1 or WP_066560021.1 or WP_082868751.1 or WP_082868533.1 or WP_066560978.1 or WP_066563434.1 or WP_066558079.1 or WP_066558456.1 or WP_066563658.1 or WP_066559317.1 or WP_066556624.1 or WP_066559876.1 or WP_082868687.1 or WP_082868441.1 or WP_066563875.1 or WP_066561281.1 or WP_066561102.1 or WP_066558794.1 or WP_066559782.1 or WP_066563135.1 or WP_066562945.1 or WP_066558195.1 or WP_082868569.1 or WP_066560723.1 or WP_066559885.1 or WP_066563836.1 or WP_066557204.1 or WP_066556844.1 or WP_066562983.1 or WP_066559155.1 or WP_066564637.1 or WP_066559674.1 or WP_066559965.1 or WP_066559319.1 or WP_066559738.1 or WP_082868741.1 or WP_066559664.1 or WP_066557198.1 or WP_066560681.1 or WP_066561279.1 or WP_066557269.1 or WP_082868727.1 or WP_066558192.1 or WP_066559817.1 or WP_066561654.1 or WP_118613166.1 or WP_066562514.1 or WP_066563436.1 or WP_066558076.1 or WP_082868686.1 or WP_066558797.1 or WP_082868500.1 or WP_066563798.1 or WP_066557256.1 or WP_066559688.1 or WP_066559807.1 or WP_066560720.1 or WP_082868443.1 or WP_066561034.1 or WP_066563137.1 or WP_156500970.1 or WP_066562838.1 | -
rxn05559_c0: formate transport in via proton symport | Formate [extracellular space] + H+ [extracellular space] ⇌ Formate [cytosol] + H+ [cytosol] | several | - | WP_066561450.1 | -
rxn12851_c0: Gly-Try ABC transporters | Gly-Tyr [extracellular space] + H2O [cytosol] + ATP [cytosol] → ADP [cytosol] + Phosphate [cytosol] + H+ [cytosol] + Gly-Tyr [cytosol] | several | 3.A.1.5.- | WP_066562734.1 or WP_066559411.1 | -
rxn05209_c0: Proton sodium antiport | Na+ [extracellular space] + H+ [cytosol] ⇌ Na+ [cytosol] + H+ [extracellular space] | several | - | WP_066560265.1 or WP_066560265.1 or WP_066558135.1 or WP_066561268.1 or WP_066557516.1 | -
rxn05613_c0: L-methionine S-oxide transport via ABC system | L-Methionine S-oxide [extracellular space] + H2O [cytosol] + ATP [cytosol] → ADP [cytosol] + Phosphate [cytosol] + H+ [cytosol] + L-Methionine S-oxide [cytosol] | several | - | WP_066560962.1 and (WP_066560966.1 or WP_066563740.1) | -
rxn08715_c0: Mercury (Hg+2) ABC transporter (periplasm) | Hg2+ [cytosol] + H2O [cytosol] + ATP [cytosol] → Hg2+ [extracellular space] + ADP [cytosol] + Phosphate [cytosol] + H+ [cytosol] | several | - | WP_066564121.1 or WP_066559935.1 or WP_066560896.1 | -
rxn05544_c0: oligopeptide-transporting ATPase | Ala-Leu [extracellular space] + H2O [cytosol] + ATP [cytosol] → ADP [cytosol] + Phosphate [cytosol] + H+ [cytosol] + Ala-Leu [cytosol] | several | 3.6.3.23, 3.A.1.5.- | WP_066562734.1 or WP_066559411.1 | -
rxn05537_c0: oligopeptide-transporting ATPase | gly-asp-L [extracellular space] + H2O [cytosol] + ATP [cytosol] → ADP [cytosol] + Phosphate [cytosol] + H+ [cytosol] + gly-asp-L [cytosol] | several | 3.6.3.23 | WP_066562734.1 or WP_066559411.1 | -
rxn05313_c0: phosphate transport in/out via three Na+ symporter | Phosphate [extracellular space] + 3 Na+ [extracellular space] ⇌ Phosphate [cytosol] + 3 Na+ [cytosol] | several | 2.A.58.-.- | WP_066557520.1 or WP_082868637.1 | -
rxn05538_c0: Dipeptide transport via ABC system (gly-pro-L) | gly-pro-L [extracellular space] + H2O [cytosol] + ATP [cytosol] → ADP [cytosol] + Phosphate [cytosol] + H+ [cytosol] + gly-pro-L [cytosol] | several | 3.A.1.5.- | WP_066562734.1 or WP_066559411.1 | -
rxn05651_c0: sulfate transport in via proton symport | Sulfate [extracellular space] + H+ [extracellular space] ⇌ Sulfate [cytosol] + H+ [cytosol] | several | 2.A.53.-.- | WP_156500869.1 | -
rxn08869_c0: maltohexaose transport via ABC system (periplasm) | Maltohexaose [extracellular space] + H2O [cytosol] + ATP [cytosol] → ADP [cytosol] + Phosphate [cytosol] + H+ [cytosol] + Maltohexaose [cytosol] | several | - | WP_066559778.1 | -
rxn12849_c0: Gly-Leu ABC transporters | Gly-Leu [extracellular space] + H2O [cytosol] + ATP [cytosol] → ADP [cytosol] + Phosphate [cytosol] + H+ [cytosol] + Gly-Leu [cytosol] | several | 3.A.1.5.- | WP_066562734.1 or WP_066559411.1 | -
rxn05223_c0: Biotin ABC transporter | BIOT [extracellular space] + H2O [cytosol] + ATP [cytosol] → ADP [cytosol] + Phosphate [cytosol] + H+ [cytosol] + BIOT [cytosol] | several | - | WP_066558210.1 | -
rxn05596_c0: potassium transport out via proton antiport | H+ [extracellular space] + K+ [cytosol] ⇌ H+ [cytosol] + K+ [extracellular space] | several | 2.A.37.-.- | WP_066561462.1 or WP_066561360.1 | -
rxn05187_c0: Vitamin ABC transport | Vitamin B12 [extracellular space] + H2O [cytosol] + ATP [cytosol] → Vitamin B12 [cytosol] + ADP [cytosol] + Phosphate [cytosol] + H+ [cytosol] | several | - | WP_066560521.1 or WP_066560517.1 or WP_066560953.1 or WP_066562009.1 or WP_066562015.1 or WP_066560519.1 or WP_066560956.1 | -
rxn05534_c0: Dipeptide transport via ABC system (gly-glu) | gly-glu-L [extracellular space] + H2O [cytosol] + ATP [cytosol] → ADP [cytosol] + Phosphate [cytosol] + H+ [cytosol] + gly-glu-L [cytosol] | several | - | WP_066562734.1 or WP_066559411.1 | -
rxn05669_c0: L-valine transport in via proton symport | L-Valine [extracellular space] + H+ [extracellular space] ⇌ H+ [cytosol] + L-Valine [cytosol] | several | - | WP_066562021.1 or WP_082868658.1 | -
rxn05540_c0: oligopeptide-transporting ATPase | Ala-Gln [extracellular space] + H2O [cytosol] + ATP [cytosol] → ADP [cytosol] + Phosphate [cytosol] + H+ [cytosol] + Ala-Gln [cytosol] | several | 3.6.3.23, 3.A.1.5.- | WP_066562734.1 or WP_066559411.1 | -
rxn05197_c0: Uracil permease | Uracil [extracellular space] + H+ [extracellular space] ⇌ H+ [cytosol] + Uracil [cytosol] | several | 2.A.40.-.- | WP_066561424.1 or WP_066560630.1 | -
rxn05536_c0: Dipeptide transport via ABC system (met-ala) | met-L-ala-L [extracellular space] + H2O [cytosol] + ATP [cytosol] → ADP [cytosol] + Phosphate [cytosol] + H+ [cytosol] + met-L-ala-L [cytosol] | several | 3.A.1.5.- | WP_066562734.1 or WP_066559411.1 | -
rxn05546_c0: Dipeptide transport via ABC system (gly-asn) | gly-asn-L [extracellular space] + H2O [cytosol] + ATP [cytosol] → gly-asn-L [cytosol] + ADP [cytosol] + Phosphate [cytosol] + H+ [cytosol] | several | 3.A.1.5.- | WP_066562734.1 or WP_066559411.1 | -
rxn05543_c0: oligopeptide-transporting ATPase | Ala-His [extracellular space] + H2O [cytosol] + ATP [cytosol] → ADP [cytosol] + Phosphate [cytosol] + H+ [cytosol] + Ala-His [cytosol] | several | 3.6.3.23, 3.A.1.5.- | WP_066562734.1 or WP_066559411.1 | -
rxn05147_c0: D-Glucose-ABC transport | H2O [cytosol] + ATP [cytosol] + D-Glucose [extracellular space] → ADP [cytosol] + Phosphate [cytosol] + D-Glucose [cytosol] + H+ [cytosol] | several | 7.5.2.- | WP_066556844.1 | -
rxn10415_c0: L-cystine transport via ABC system | L-Cystine [extracellular space] + H2O [cytosol] + ATP [cytosol] ⇌ L-Cystine [cytosol] + ADP [cytosol] + Phosphate [cytosol] + H+ [cytosol] | several | 3.A.1.3.- | WP_156500858.1 | -
rxn08070_c0: Adenosylcobalamin transport via ABC system (periplasm) | Calomide [extracellular space] + H2O [cytosol] + ATP [cytosol] → ADP [cytosol] + Phosphate [cytosol] + H+ [cytosol] + Calomide [cytosol] | several | 3.6.3.33 | WP_066560517.1 or WP_066560953.1 or WP_066562015.1 or WP_066560519.1 or WP_066560956.1 or WP_066560521.1 or WP_066562009.1 | -
rxn08098_c0: D-alanyl-D-alanine (DalaDala) transport via ABC system (periplasm) | Ala-Ala [extracellular space] + H2O [cytosol] + ATP [cytosol] → ADP [cytosol] + Phosphate [cytosol] + H+ [cytosol] + Ala-Ala [cytosol] | several | 3.6.3.23 | WP_066561076.1 or WP_066559993.1 or WP_066564633.1 or WP_066564504.1 or WP_066559991.1 | -
rxn05319_c0: H2Ot5 | H2O [cytosol] → H2O [extracellular space] | several | - | - | -
rxn08924_c0: Mg2+-importing ATPase | Mg [extracellular space] + H2O [cytosol] + ATP [cytosol] → Mg [cytosol] + ADP [cytosol] + Phosphate [cytosol] + H+ [cytosol] | several | 3.6.3.2, 7.2.2.m | - | -
rxn05195_c0: ATP phosphohydrolase (ferric-ion-transporting) | fe3 [extracellular space] + H2O [cytosol] + ATP [cytosol] → fe3 [cytosol] + ADP [cytosol] + Phosphate [cytosol] + H+ [cytosol] | several | 3.6.3.30, 7.2.2.e | - | -
rxn05468_c0: O2 transport via diffusion | O2 [extracellular space] ⇌ O2 [cytosol] | several | - | - | -
rxn05467_c0: CO2 transporter via diffusion | CO2 [extracellular space] ⇌ CO2 [cytosol] | several | - | - | -
rxn10832_c0: CoA transporter | CoA [extracellular space] → CoA [cytosol] | several | - | - | -
rxn08680_c0: GTP transport via diffusion (extracellular to periplasm) | GTP [extracellular space] → GTP [cytosol] | several | - | - | -
rxn09689_c0: Transport of 7,8-diaminononanoate, extracellular | 7-8-Diaminononanoate [cytosol] + H+ [cytosol] → H+ [extracellular space] + 7-8-Diaminononanoate [extracellular space] | several | - | - | -
rxn05317_c0: Transport of deoxyadenosine, extracellular | H+ [extracellular space] + Deoxyadenosine [extracellular space] → H+ [cytosol] + Deoxyadenosine [cytosol] | several | - | - | -
rxn09686_c0: dTTP reversible uniport | TTP [extracellular space] → TTP [cytosol] | several | - | - | -
rxn05148_c0: Heme transport via ABC system | H2O [cytosol] + ATP [cytosol] + Heme [extracellular space] → ADP [cytosol] + Phosphate [cytosol] + Heme [cytosol] + H+ [cytosol] | several | - | - | -
rxn09657_c0: Thiamine transporter | H+ [extracellular space] + Thiamin [extracellular space] → H+ [cytosol] + Thiamin [cytosol] | several | - | - | -
rxn13360_c0: NADP transporter | NADP [extracellular space] → NADP [cytosol] | several | - | - | -
rxn05618_c0: manganese transport in via proton symport | Mn2+ [extracellular space] + H+ [extracellular space] → Mn2+ [cytosol] + H+ [cytosol] | several | 2.A.55.-.- | - | -
rxn08241_c0: cobalt (Co+2) transport via diffusion (extracellular to periplasm) | Co2+ [extracellular space] → Co2+ [cytosol] | several | - | - | -
rxn09701_c0: Transport of 8-amino-7-oxononanoate, extracellular | H+ [extracellular space] + 8-Amino-7-oxononanoate [extracellular space] → H+ [cytosol] + 8-Amino-7-oxononanoate [cytosol] | several | - | - | -
rxn12647_c0: Dinucleoside transport (dATP) | dATP [extracellular space] → dATP [cytosol] | several | - | - | -
rxn05255_c0: folate transport via proton simport | H+ [extracellular space] + Folate [extracellular space] → H+ [cytosol] + Folate [cytosol] | several | - | - | -
rxn07917_c0: 1,2 diacylglycerol transport via flipping (periplasm to cytoplasm, n-C18:0) | 1,2-Diacyl-sn-glycerol dioctadecanoyl [extracellular space] → 1,2-Diacyl-sn-glycerol dioctadecanoyl [cytosol] | several | - | - | -
rxn08676_c0: Reduced glutathione via ABC system (periplasm) | H2O [cytosol] + ATP [cytosol] + GSH [extracellular space] → ADP [cytosol] + Phosphate [cytosol] + GSH [cytosol] + H+ [cytosol] | several | 7.4.2.i | - | -
rxn08233_c0: Chloride/proton antiport | H+ [cytosol] + 2 Cl- [extracellular space] → H+ [extracellular space] + 2 Cl- [cytosol] | several | - | - | -
rxn08921_c0: magnesium (Mg+2) transport in/out via proton antiport (periplasm) | 2 H+ [cytosol] + Mg [extracellular space] → 2 H+ [extracellular space] + Mg [cytosol] | several | - | - | -
rxn29260_c0: TRANS-RXNBWI-115525 | H+ [cytosol] + fe3 [extracellular space] → H+ [extracellular space] + fe3 [cytosol] | several | - | - | -
rxn10481_c0: Copper transport via ABC system | Cu2+ [extracellular space] + H2O [cytosol] + ATP [cytosol] → Cu2+ [cytosol] + ADP [cytosol] + Phosphate [cytosol] + H+ [cytosol] | several | - | WP_066564121.1 or WP_066559935.1 or WP_066560896.1 | -
rxn05528_c0: Copper-transporting ATPase | H2O [cytosol] + ATP [cytosol] + Cu2+ [cytosol] → ADP [cytosol] + Phosphate [cytosol] + Cu2+ [extracellular space] + H+ [cytosol] | several | 3.6.3.-, 3.6.3.4, 3.A.3.-.- | WP_066564121.1 or WP_066559935.1 or WP_066560896.1 | -
rxn14424_c0: cytochrome-aa oxidase (2 protons translocated) | cytochrome-aa-red [cytosol] + 0.5 O2 [cytosol] + 4 H+ [cytosol] → cytochrome-aa-ox [cytosol] + H2O [cytosol] + 2 H+ [extracellular space] | several | - | - | -
rxn14423_c0: cytochrome-aa reductase (menaquinol: 2 protons) | Menaquinol 8 [cytosol] + cytochrome-aa-ox [cytosol] → 2 H+ [extracellular space] + Menaquinone 8 [cytosol] + cytochrome-aa-red [cytosol] | several | - | - | -

Genes: WP_066562096.1, WP_066562217.1, WP_066562089.1, WP_066562091.1, WP_066560962.1, WP_066560966.1, WP_066563740.1, WP_066564121.1, WP_066559935.1, WP_066560896.1, WP_066562734.1, WP_066559411.1, WP_066560561.1, WP_066557433.1, WP_066557247.1, WP_066560521.1, WP_066562009.1, WP_066560517.1, WP_066560953.1, WP_066562015.1, WP_066560519.1, WP_066560956.1, WP_066560430.1, WP_066556839.1, WP_066556843.1, WP_066556838.1, WP_082868563.1, WP_066561268.1, WP_066557516.1, WP_066562021.1, WP_082868658.1, WP_066563605.1, WP_066561076.1, WP_066559993.1, WP_066564633.1, WP_066564504.1, WP_066559991.1, WP_066561040.1, WP_066558248.1, WP_066564501.1, WP_082868476.1, WP_066561078.1, WP_066557789.1, WP_066561461.1, WP_082868591.1, WP_082868545.1, WP_066562887.1, WP_066564709.1, WP_082868611.1, WP_156501013.1, WP_066562719.1, WP_066560880.1, WP_004611556.1, WP_066557398.1, WP_066563438.1, WP_066556886.1, WP_066560772.1, WP_066560655.1, WP_066560657.1, WP_082868525.1, WP_066558729.1, WP_066560959.1, WP_066562334.1, WP_066562333.1, WP_066562332.1, WP_066562762.1, WP_066562755.1, WP_156500966.1, WP_156500964.1, WP_066562651.1, WP_066561061.1, WP_082868609.1, WP_066559396.1, WP_066558369.1, WP_066557324.1, WP_066560582.1, WP_066561063.1, WP_066560577.1, WP_066557320.1, WP_066558364.1, WP_156500791.1, WP_066559985.1, WP_066561080.1, WP_066561424.1, WP_066556594.1, WP_156500865.1, WP_066556844.1, WP_066559778.1, WP_066560890.1, WP_066563830.1, WP_066562836.1, WP_082868438.1, WP_066559879.1, WP_066564550.1, WP_066562960.1, WP_066559967.1, WP_066559736.1, WP_066560021.1, WP_082868751.1, WP_082868533.1, WP_066560978.1, WP_066563434.1, WP_066558079.1, WP_066558456.1, WP_066563658.1, WP_066559317.1, WP_066556624.1, WP_066559876.1, WP_082868687.1, WP_082868441.1, WP_066563875.1, WP_066561281.1, WP_066561102.1, WP_066558794.1, WP_066559782.1, WP_066563135.1, WP_066562945.1, WP_066558195.1, WP_082868569.1, WP_066560723.1, WP_066559885.1, WP_066563836.1, WP_066557204.1, WP_066562983.1, WP_066559155.1, WP_066564637.1, WP_066559674.1, WP_066559965.1, WP_066559319.1, WP_066559738.1, WP_082868741.1, WP_066559664.1, WP_066557198.1, WP_066560681.1, WP_066561279.1, WP_066557269.1, WP_082868727.1, WP_066558192.1, WP_066559817.1, WP_066561654.1, WP_118613166.1, WP_066562514.1, WP_066563436.1, WP_066558076.1, WP_082868686.1, WP_066558797.1, WP_082868500.1, WP_066563798.1, WP_066557256.1, WP_066559688.1, WP_066559807.1, WP_066560720.1, WP_082868443.1, WP_066561034.1, WP_066563137.1, WP_156500970.1, WP_066562838.1, WP_066561450.1, WP_066560265.1, WP_066558135.1, WP_066560432.1, WP_066562415.1, WP_066557520.1, WP_082868637.1, WP_156500869.1, WP_066558210.1, WP_066561462.1, WP_066561360.1, WP_066560630.1, WP_156500858.1